AGORA2 Escherichia coli O91: Bile acid metabolism
Organism: Escherichia coli O91
3 reactions.

reaction | equation | compartment | EC | gene rule | PMID
7AHSDH: 7-alpha-hydroxysteroid dehydrogenase | Cholate + Nicotinamide adenine dinucleotide ⇌ 3alpha,12alpha-Dihydroxy-7-oxo-5beta-cholanate + proton + Nicotinamide adenine dinucleotide - reduced | cytosol | - | - | -
7AHSDHepp: 7-alpha hydroxysteroid dehydrogenase, NAD+ dependent, cholate specific, periplasmatic | Cholate [periplasm] + Nicotinamide adenine dinucleotide [cytosol] ⇌ 3alpha,12alpha-Dihydroxy-7-oxo-5beta-cholanate [periplasm] + proton [cytosol] + Nicotinamide adenine dinucleotide - reduced [cytosol] | several | - | - | -
CDCA7aHSDHepp: 7-alpha hydroxysteroid dehydrogenase, NAD+ dependent, chenodeoxycholate specific, periplasmatic | chenodeoxycholate [periplasm] + Nicotinamide adenine dinucleotide [cytosol] ⇌ 7-Dehydrochenodeoxycholate [periplasm] + proton [cytosol] + Nicotinamide adenine dinucleotide - reduced [cytosol] | several | - | - | -